AGORA2 Salmonella enterica subsp enterica serovar Heidelberg str CFSAN00326: Glutathione metabolism
Organism: Salmonella enterica subsp enterica serovar Heidelberg str CFSAN00326
8 reactions and 12 genes.

1. (5-Glutamyl)-peptide:amino-acid 5-glutamyltransferase (5GLUP5T1), EC 2.3.2.2
   L-3-Cyanoalanine + L-glutamate + H+ ⇌ gamma-Glutamyl-beta-cyanoalanine + H2O  (cytosol)
   Genes: CFSAN00326_RS30500

2. (5-Glutamyl)-peptide:amino-acid 5-glutamyltransferase (5GLUP5T2), EC 2.3.2.2
   L-3-Cyanoalanine + L-glutamate + 2 H+ → gamma-Glutamyl-3-aminopropiononitrile + CO2 + H2O  (cytosol)
   Genes: CFSAN00326_RS30500

3. Alanyl Aminopeptidase (Cys-Gly) (AMPTASECG), EC 3.4.11.1, 3.4.11.2, 3.4.11.23, 3.4.13.-, 3.4.13.18
   L-cysteinylglycine + H2O → L-cysteine + Glycine  (cytosol)
   Genes: CFSAN00326_RS27020 or CFSAN00326_RS42045 or CFSAN00326_RS28160 or CFSAN00326_RS46140 or CFSAN00326_RS35565 or CFSAN00326_RS40875 or (CFSAN00326_RS35565 or CFSAN00326_RS41890)

4. Gamma-Glutamylcysteine Synthetase (GLUCYS), EC 6.3.2.2
   ATP + L-cysteine + L-glutamate → ADP + gamma-L-Glutamyl-L-cysteine + H+ + phosphate  (cytosol)
   Genes: CFSAN00326_RS37465

5. Glutathione Synthetase (GTHS), EC 6.3.2.3
   ATP + gamma-L-Glutamyl-L-cysteine + Glycine → ADP + Reduced glutathione + H+ + phosphate  (cytosol)
   Genes: CFSAN00326_RS32540

6. Glutathione Peroxidase (GTHP), EC 1.11.1.9
   2 Reduced glutathione + Hydrogen peroxide → Oxidized glutathione + 2 H2O  (cytosol)
   Genes: CFSAN00326_RS38650

7. glutathione disulfide reductase (GTHRD), EC 1.8.1.7
   2 Reduced glutathione + NADP+ ⇌ Oxidized glutathione + H+ + NADPH  (cytosol)
   Genes: CFSAN00326_RS30720

8. Gamma-glutamyltransferase (GGTA), EC 2.3.2.2
   L-cysteinylglycine + L-glutamate → Reduced glutathione + H2O  (cytosol)
   Genes: CFSAN00326_RS30500

Genes: CFSAN00326_RS30500, CFSAN00326_RS27020, CFSAN00326_RS42045, CFSAN00326_RS28160, CFSAN00326_RS46140, CFSAN00326_RS35565, CFSAN00326_RS40875, CFSAN00326_RS41890, CFSAN00326_RS37465, CFSAN00326_RS38650, CFSAN00326_RS30720, CFSAN00326_RS32540